Cardiolipin Biosynthesis CL(a-13:0/i-15:0/i-13:0/a-21:0)[rac] (SMP0396247)

Organism: Homo sapiens
Category: Metabolite Pathway / Metabolic

Summary:
Cardiolipin (CL) is an important component of the inner mitochondrial membrane where it constitutes about 20% of the total lipid composition. It is essential for the optimal function of numerous enzymes that are involved in mitochondrial energy metabolism (Wikipedia). Cardiolipin biosynthesis occurs mainly in the mitochondria, but there also exists an alternative synthesis route for CDP-diacylglycerol that takes place in the endoplasmic reticulum. This second route may supplement this pathway. All membrane-localized enzymes are coloured dark green in the image. First, dihydroxyacetone phosphate (or glycerone phosphate) from glycolysis is used by the cytosolic enzyme glycerol-3-phosphate dehydrogenase [NAD(+)] to synthesize sn-glycerol 3-phosphate. Second, the mitochondrial outer membrane enzyme glycerol-3-phosphate acyltransferase esterifies an acyl-group to the sn-1 position of sn-glycerol 3-phosphate to form 1-acyl-sn-glycerol 3-phosphate (lysophosphatidic acid or LPA). Third, the enzyme 1-acyl-sn-glycerol-3-phosphate acyltransferase converts LPA into phosphatidic acid (PA or 1,2-diacyl-sn-glycerol 3-phosphate) by esterifying an acyl-group to the sn-2 position of the glycerol backbone. PA is then transferred to the inner mitochondrial membrane to continue cardiolipin synthesis. Fourth, magnesium-dependent phosphatidate cytidylyltransferase catalyzes the conversion of PA into CDP-diacylglycerol. Fifth, CDP-diacylglycerol--glycerol-3-phosphate 3-phosphatidyltransferase synthesizes phosphatidylglycerophosphate (PGP). Sixth, phosphatidylglycerophosphatase and protein-tyrosine phosphatase dephosphorylates PGP to form phosphatidylglycerol (PG). Last, cardiolipin synthase catalyzes the synthesis of cardiolipin by transferring a phosphatidyl group from a second CDP-diacylglycerol to PG. It requires a divalent metal cation cofactor.

Reactions among these elements:
1. Dihydroxyacetone phosphate + NADH => Glycerol 3-phosphate + NAD; enzyme: Glycerol-3-phosphate dehydrogenase [NAD(+)], cytoplasmic (GPD1)
2. Anteisotridecanoyl-CoA + Glycerol 3-phosphate => Coenzyme A + LysoPA(a-13:0/0:0); enzyme: Glycerol-3-phosphate acyltransferase (GPAM)
3. LysoPA(a-13:0/0:0) + Isopentadecanoyl-CoA => PA(a-13:0/i-15:0) + Coenzyme A; enzyme: 1-Acyl-sn-glycerol-3-phosphate acyltransferase epsilon (AGPAT5)
4. Cytidine triphosphate + PA(a-13:0/i-15:0) => Pyrophosphate + CDP-DG(a-13:0/i-15:0); enzyme: Phosphatidate cytidylyltransferase 2 (CDS2)
5. CDP-DG(a-13:0/i-15:0) + Glycerol 3-phosphate => PGP(a-13:0/i-15:0) + Cytidine monophosphate; enzyme: CDP-diacylglycerol--glycerol-3-phosphate 3-phosphatidyltransferase, mitochondrial (PGS1)

Proteins:
Glycerol-3-phosphate dehydrogenase [NAD(+)], cytoplasmic (GPD1, P21695); 1-Acyl-sn-glycerol-3-phosphate acyltransferase epsilon (AGPAT5, Q9NUQ2); Phosphatidate cytidylyltransferase 2 (CDS2, O95674); CDP-diacylglycerol--glycerol-3-phosphate 3-phosphatidyltransferase, mitochondrial (PGS1, Q32NB8); Phosphatidylglycerophosphatase and protein-tyrosine phosphatase 1 (PTPMT1, Q8WUK0); Cardiolipin synthase (CRLS1, Q9UJA2); Glycerol-3-phosphate acyltransferase

Genes in the diagram:
GPAM

Metabolites:
Anteisotridecanoyl-CoA; CDP-DG(a-13:0/i-15:0); CDP-DG(i-13:0/a-21:0); Coenzyme A; Cytidine monophosphate; Cytidine triphosphate; Dihydroxyacetone phosphate; Glycerol 3-phosphate; Hydrogen Ion; Isopentadecanoyl-CoA; LysoPA(a-13:0/0:0); NAD; NADH; PA(a-13:0/i-15:0); PG(16:0/16:0); PGP(a-13:0/i-15:0); Phosphate; Pyrophosphate; Water

References:
PMID 16678169, PMID 21173190, PMID 22409430, PMID 18238778, PMID 24549054, PMID 7772607, PMID 14702039, PMID 17974005